One subsystem of AGORA2 Streptococcus agalactiae GB00555, a genome-scale metabolic model of Streptococcus agalactiae GB00555, version 2.01: 5 reactions and 6 genes.

1. Alanyl Aminopeptidase (Cys-Gly), EC 3.4.11.1, 3.4.11.2, 3.4.11.23, 3.4.13.-, 3.4.13.18
   L-cysteinylglycine + H2O -> L-cysteine + Glycine  (cytosol)
   Genes: (QOR44_RS04050 or SAG0328_RS119270) or SAG0328_RS113700

2. Gamma-Glutamylcysteine Synthetase, EC 6.3.2.2
   ATP + L-cysteine + L-glutamate -> ADP + gamma-L-Glutamyl-L-cysteine + H+ + phosphate  (cytosol)
   Genes: SAG0328_RS111480

3. Glutathione Synthetase, EC 6.3.2.3
   ATP + gamma-L-Glutamyl-L-cysteine + Glycine -> ADP + Reduced glutathione + H+ + phosphate  (cytosol)
   Genes: SAG0328_RS111480

4. glutathione disulfide reductase, EC 1.8.1.7
   2 Reduced glutathione + NADP+ <-> Oxidized glutathione + H+ + NADPH  (cytosol)
   Genes: SAG0328_RS116965

5. trypanothione:hydroperoxide oxidoreductase
   N1,N8-Bis(glutathionyl)spermidine + Hydroperoxide <-> H2O + ROH + Trypanothione disulfide  (cytosol)
   Genes: ahpC

Subsystem: Glutathione metabolism